Propanoate metabolism in Enterococcus faecium TX0133A
Subsystem of AGORA2 Enterococcus faecium TX0133A, a genome-scale metabolic model of Enterococcus faecium TX0133A, version 2.01. It holds 9 reactions and 15 genes.

- 2-Hydroxybutyrate + NAD+ ⇌ 2-Oxobutanoate + H+ + NADH in the cytosol. 2-Hydroxybutyrate:NAD+ Oxidoreductase (EC 1.1.1.27), encoded by E6A31_RS06465 [WP_002289717.1] or E6A31_RS12500 [WP_002287399.1] or HMPREF9523_RS01120 or HMPREF9523_RS07465.
- 2-Oxobutanoate + CoA → Formate + Propanoyl-CoA in the cytosol. 2-Oxobutanoate formate lyase (EC 2.3.1.54), encoded by HMPREF9523_RS05465.
- phosphate + Propanoyl-CoA → CoA + Propanoyl phosphate in the cytosol. Phosphate acetyltransferase (EC 2.3.1.8), encoded by HMPREF9523_RS13070 or pta [WP_002287068.1].
- ADP + Propanoyl phosphate ⇌ ATP + Propionate in the cytosol. Propionate kinase (EC 2.7.2.1), encoded by HMPREF9523_RS06550 or E6A31_RS11830 [WP_002286171.1].
- (S)-methylmalonyl-CoA(5-) + Pyruvate ⇌ Oxaloacetate + Propanoyl-CoA in the cytosol. S 2 Methyl 3 oxopropanoyl CoA pyruvate carboxyltransferase, encoded by E6A31_RS06345 [WP_002288872.1] or HMPREF9523_RS08140.
- Malonyl-CoA + Pyruvate ⇌ Acetyl-CoA + Oxaloacetate in the cytosol. Malonyl CoA pyruvate carboxytransferase, encoded by E6A31_RS06345 [WP_002288872.1] or HMPREF9523_RS08140.
- Acetoacetate + ATP + CoA → Acetoacetyl-CoA + AMP + Diphosphate in the cytosol. Acetoacetyl Coenzyme A:Acetate Coa-Transferase (EC 6.2.1.16), encoded by HMPREF9523_RS07290 and unknown gene.
- ATP + H+ + Isobutyrate, 2-Methylpropanoate ⇌ 2-Methylpropanoyl phosphate + ADP in the cytosol. ATP:branched-chain-fatty-acid 1-phosphotransferase, encoded by WP_002301228.1.
- CoA + 3-oxopropanoate + NADP+ ⇌ H+ + Malonyl-CoA + NADPH in the cytosol. 3-Oxopropanoate:NADP+ oxidoreductase (decarboxylating, CoA-acetylating), encoded by E6A31_RS02070 [WP_002286873.1] or HMPREF9523_RS00410.

Genes: E6A31_RS06465, E6A31_RS12500, HMPREF9523_RS01120, HMPREF9523_RS07465, HMPREF9523_RS07290, WP_002301228.1, E6A31_RS06345, HMPREF9523_RS08140, E6A31_RS02070, HMPREF9523_RS00410, HMPREF9523_RS05465, HMPREF9523_RS06550, E6A31_RS11830, HMPREF9523_RS13070, pta